No description (dengxiao01/model_contorl): Methionine Metabolism
Organism: Streptomyces coelicolor A3(2)
4 reactions and 4 genes.
The model file names no subsystems; reactions are grouped by the subsystem or pathway that their identifiers have in BiGG, VMH, KEGG or MetaCyc, so a group may be only a fragment of its pathway.

- (S)-S-adenosyl-L-methionine + diphosphate + phosphate ⇌ ATP + L-methionine + H2O in the generic compartment 1. mnxr188373 (EC 2.5.1.6), encoded by metK;SCO1476;SCL6.33c.
- tetrahydropteroyltri-L-glutamate + L-methionine ⇌ L-homocysteine + 5-methyltetrahydropteroyltri-L-glutamate in the generic compartment 1. mnxr145603 (EC 2.1.1.14), encoded by metE;SCO0985;SCBAC19F3.12.
- S-adenosyl-L-homocysteine + H2O ⇌ adenosine + L-homocysteine in the generic compartment 1. mnxr190611 (EC 3.3.1.1), encoded by ahcY;sahH;SCO3023;SCE34.04c.
- 2-oxobutanoate + NH4(+) + L-cysteine ⇌ L,L-cystathionine + H2O in the generic compartment 1. mnxr97012 (EC 4.4.1.1), encoded by cysA;SCO3920;SCQ11.03c.